One subsystem of Path2Models BMID000000140544, a genome-scale metabolic model of Lactobacillus helveticus (strain DPC 4571): 10 reactions and 4 genes.
The model assigns no subsystems; reactions are grouped by the KEGG pathway of their KEGG reaction, so a group may be only a fragment of its pathway. Arrows are two-way because the pipeline did not curate directions.

1. L-Valine:pyruvate aminotransferase, EC 2.6.1.66
   3-methyl-2-oxobutanoate + L-alanine zwitterion <=> L-valine zwitterion + pyruvate  (intracellular)
   Genes: lhv_1426
   KEGG R01215

2. pyruvate:2-oxobutanoate acetaldehydetransferase (decarboxylating), EC 2.2.1.6, 4.1.3.18
   H(+) + 2-oxobutanoate + pyruvate <=> (S)-2-hydroxy-2-ethyl-3-oxobutanoate + CO(2)  (intracellular)
   KEGG R08648

3. L-Valine:2-oxoglutarate aminotransferase, EC 2.6.1.42, 2.6.1.6
   3-methyl-2-oxobutanoate + L-glutamate <=> L-valine zwitterion + 2-oxoglutarate  (intracellular)
   Genes: lhv_1426 or MetaCyc_GJEN_1285_MONOMER
   KEGG R01214

4. L-Isoleucine:2-oxoglutarate aminotransferase, EC 2.6.1.42, 2.6.1.67
   2-oxoglutarate + L-isoleucine zwitterion <=> (S)-3-methyl-2-oxovalerate + L-glutamate  (intracellular)
   Genes: lhv_1426 or MetaCyc_GJEN_1285_MONOMER
   KEGG R02199

5. L-Isoleucine:NAD+ oxidoreductase(deaminating), EC 1.4.1.9
   H2O + L-isoleucine zwitterion + NAD(+) <=> H(+) + NADH(2-) + NH4(+) + (S)-3-methyl-2-oxovalerate  (intracellular)
   Genes: lhv_1426
   KEGG R02196

6. (R)-2,3-Dihydroxy-3-methylpentanoate hydro-lyase, EC 4.2.1.9
   H2O + (S)-3-methyl-2-oxovalerate <=> (2R,3R)-2,3-dihydroxy-3-methylpentanoate  (intracellular)
   KEGG R05070

7. L-leucine:NAD+ oxidoreductase (deaminating), EC 1.4.1.9
   H(+) + NADH(2-) + NH4(+) + 4-methyl-2-oxopentanoate <=> L-leucine zwitterion + H2O + NAD(+)  (intracellular)
   Genes: lhv_1426
   KEGG R01088

8. L-Leucine:2-oxoglutarate aminotransferase, EC 2.6.1.42, 2.6.1.6, 2.6.1.67
   4-methyl-2-oxopentanoate + L-glutamate <=> L-leucine zwitterion + 2-oxoglutarate  (intracellular)
   Genes: lhv_1426 or MetaCyc_GJEN_1285_MONOMER
   KEGG R01090

9. L-Valine:NAD+ oxidoreductase(deaminating), EC 1.4.1.23, 1.4.1.9
   H(+) + NADH(2-) + NH4(+) + 3-methyl-2-oxobutanoate <=> L-valine zwitterion + H2O + NAD(+)  (intracellular)
   Genes: lhv_1426
   KEGG R01434

10. L-threonine ammonia-lyase (2-oxobutanoate-forming), EC 4.3.1.19
   NH4(+) + 2-oxobutanoate <=> L-threonine zwitterion  (intracellular)
   Genes: MetaCyc_GJEN_1315_MONOMER or MetaCyc_GJEN_1316_MONOMER
   KEGG R00996

Genes: lhv_1426, MetaCyc_GJEN_1285_MONOMER, MetaCyc_GJEN_1315_MONOMER, MetaCyc_GJEN_1316_MONOMER

Subsystem: Valine, leucine and isoleucine biosynthesis